Lysine degradation in Lactiplantibacillus plantarum
Subsystem of Lactobacillus plantarum strain FlyG2.1.8 (Tjmoutinho/Lactobacillus), a genome-scale metabolic model of Lactiplantibacillus plantarum. It holds 3 reactions and 2 genes.
The model file names no subsystems; reactions are grouped by the subsystem or pathway that their identifiers have in BiGG, VMH, KEGG or MetaCyc, so a group may be only a fragment of its pathway.

reaction | equation | compartment | EC | gene rule | PMID
L-3-Aminobutyryl-CoA ammonia-lyase | L-3-Aminobutyryl-CoA ⇌ NH3 + H+ + Crotonyl-CoA | cytosol | 4.3.1.14 | 1590_._603_._peg_._3081 | -
6-Amino-2-oxohexanoate cyclation | 2-Oxo-6-aminocaproate → H2O + H+ + delta1-Piperideine-2-carboxylate | cytosol | - | - | -
N2-(D-1-carboxylethyl)-L-lysine:NADP+ oxidoreductase (L-lysine-forming) | H2O + NADP + Lysopine ⇌ NADPH + Pyruvate + L-Lysine + H+ | cytosol | 1.5.1.16 | 1590_._603_._peg_._1873 | -

Genes: 1590_._603_._peg_._3081, 1590_._603_._peg_._1873